Unassigned in Blautia gnavus ERR171257
Subsystem of AGORA2 Blautia gnavus ERR171257, a genome-scale metabolic model of Blautia gnavus ERR171257, version 2.01. It holds 4 reactions and 5 genes.

- H+ + Oxaloacetate → CO2 + Pyruvate in the cytosol. Oxaloacetate Decarboxylase (EC 1.1.1.38, 1.1.1.40, 4.1.1.-, 4.1.1.3), encoded by ERR171257.contigs.RAST.CDS.1594 or ERR171257.contigs.RAST.CDS.1592 or ERR171257.contigs.RAST.CDS.1593.
- ATP + D-glycerate → 3-Phospho-D-glycerate + ADP + H+ in the cytosol. ATP:(R)-Glycerate 3-Phosphotransferase Ec:2.7.1.31, encoded by ERR171257.contigs.RAST.CDS.1676.
- Isocitrate + NADP+ ⇌ oxalatosuccinate(3-) + H+ + NADPH in the cytosol. Isocitrate:NADP+ Oxidoreductase (Decarboxylating) Ec:1.1.1.42, encoded by ERR171257.contigs.RAST.CDS.2589.
- oxalatosuccinate(3-) + H+ → 2-Oxoglutarate + CO2 in the cytosol. Oxalosuccinate:NADP+ Oxidoreductase (Decarboxylating) Ec:1.1.1.42, encoded by ERR171257.contigs.RAST.CDS.2589.

Genes: ERR171257.contigs.RAST.CDS.1594, ERR171257.contigs.RAST.CDS.1592, ERR171257.contigs.RAST.CDS.1593, ERR171257.contigs.RAST.CDS.2589, ERR171257.contigs.RAST.CDS.1676